Achromobacter xylosoxidans GCA_022488545.1 (cristalzucsd/Achromobacter_xylosoxidans): Metabolite Repair
Organism: Achromobacter xylosoxidans
8 reactions and 2 genes.
The model file names no subsystems; reactions are grouped by the subsystem or pathway that their identifiers have in BiGG, VMH, KEGG or MetaCyc, so a group may be only a fragment of its pathway.

1. NADH hydratase
   H2O + NADH => (R)-NADHX  (cytoplasm)
   Genes: G_MCH4578493__46__1 [MCH4578493.1]

2. NADHX epimerase
   Adenosine 5'-(3-{5-[(2S)-5-carbamoyl-2-hydroxy-3,4-dihydropyridin-1-yl]-5-deoxy-?-D-ribofuranosyl} dihydrogen diphosphate) <=> (R)-NADHX  (cytoplasm)
   Genes: G_MCH4581429__46__1 [MCH4581429.1]

3. NADPH hydratase
   H2O + NADPH => (R)-NADPHX  (cytoplasm)
   Genes: G_MCH4578493__46__1 [MCH4578493.1]

4. NADPHX epimerase
   (R)-NADPHX <=> (S)-NADPHX  (cytoplasm)
   Genes: G_MCH4581429__46__1 [MCH4581429.1]

5. NADPHX dehydratase
   ADP + (S)-NADPHX => H+ + Phosphate + NADPH + AMP  (cytoplasm)
   Genes: G_MCH4581429__46__1 [MCH4581429.1]

6. NADPH hydratase
   H2O + NADPH => (S)-NADPHX  (cytoplasm)
   Genes: G_MCH4578493__46__1 [MCH4578493.1]

7. NADH hydratase
   H2O + NADH => Adenosine 5'-(3-{5-[(2S)-5-carbamoyl-2-hydroxy-3,4-dihydropyridin-1-yl]-5-deoxy-?-D-ribofuranosyl} dihydrogen diphosphate)  (cytoplasm)
   Genes: G_MCH4578493__46__1 [MCH4578493.1]

8. NADHX dehydratase
   ADP + Adenosine 5'-(3-{5-[(2S)-5-carbamoyl-2-hydroxy-3,4-dihydropyridin-1-yl]-5-deoxy-?-D-ribofuranosyl} dihydrogen diphosphate) => H+ + Phosphate + NADH + AMP  (cytoplasm)
   Genes: G_MCH4581429__46__1 [MCH4581429.1]